Glutamate metabolism in Staphylococcus aureus M0531
Subsystem of AGORA2 Staphylococcus aureus M0531, a genome-scale metabolic model of Staphylococcus aureus M0531, version 2.01. It holds 9 reactions and 10 genes.

- 1-Pyrroline-5-carboxylate + 2 H2O + NAD+ => L-glutamate + H+ + NADH in the cytosol. 1-pyrroline-5-carboxylate dehydrogenase (EC 1.5.1.12), encoded by U1O_RS14200.
- ATP + L-glutamate + Ammonium => ADP + L-glutamine + H+ + phosphate in the cytosol. Glutamine Synthetase (EC 6.3.1.2), encoded by 1158683.3.721_18.peg.
- 2 L-glutamate + NADP+ <=> 2-Oxoglutarate + L-glutamine + H+ + NADPH in the cytosol. L-Glutamate:NADP+ oxidoreductase (transaminating) (EC 1.4.1.13), encoded by U1O_RS17055 and U1O_RS17050.
- 2-Oxoglutarate + D-alanine <=> D-Glutamate + Pyruvate in the cytosol. D-alanine transaminase (EC 2.6.1.21), encoded by U1O_RS10125.
- D-Glutamate <=> L-glutamate in the cytosol. glutamate racemase (EC 5.1.1.3), encoded by 1158683.3.560.peg.
- L-glutamate + H2O + NAD+ => 2-Oxoglutarate + H+ + NADH + Ammonium in the cytosol. glutamate dehydrogenase (NAD) (EC 1.4.1.4), encoded by 1158683.3.371_6.peg.
- L-glutamate + H2O + NADP+ <=> 2-Oxoglutarate + H+ + NADPH + Ammonium in the cytosol. glutamate dehydrogenase (NADP) (EC 1.4.1.4), encoded by 1158683.3.371_2.peg.
- 2-Oxoglutarate + L-glutamine + H+ + NADH => 2 L-glutamate + NAD+ in the cytosol. glutamate synthase (NADH2) (EC 1.4.1.13), encoded by 1158683.3.2614_1.peg or 1158683.3.2615_2.peg.
- L-Glutamate 5-semialdehyde + H2O + NAD+ => L-glutamate + 2 H+ + NADH in the cytosol. 1-pyrroline-5-carboxylate dehydrogenase (EC 1.5.1.12), encoded by U1O_RS14200.

Genes: U1O_RS10125, 1158683.3.721_18.peg, 1158683.3.371_6.peg, 1158683.3.371_2.peg, U1O_RS17055, U1O_RS17050, 1158683.3.560.peg, 1158683.3.2614_1.peg, 1158683.3.2615_2.peg, U1O_RS14200